One subsystem of R_gnavus (DriesClose/Validation-PaRMMoSaHN), a genome-scale metabolic model of an organism or community that the file does not name: 15 reactions and 6 genes.

reaction | equation | compartment | EC | gene rule | PMID
cellobiose glucohydrolase | H2O + CELB → 2 beta-D-Glucose | cytosol | 3.2.1.21 | BPNJPA_00535 or BPNJPA_02445 or BPNJPA_06055 or BPNJPA_09500 or BPNJPA_10710 or BPNJPA_12350 | -
cellobiose glucohydrolase | H2O + CELB → 2 D-Glucose | cytosol | 3.2.1.21 | BPNJPA_00535 or BPNJPA_02445 or BPNJPA_06055 or BPNJPA_09500 or BPNJPA_10710 or BPNJPA_12350 | -
beta-glucosidase (methyl-alpha-D-glucoside) | H2O + alpha-Methyl-D-glucoside ⇌ D-Glucose + Methanol | cytosol | 3.2.1.21 | BPNJPA_00535 or BPNJPA_02445 or BPNJPA_06055 or BPNJPA_09500 or BPNJPA_10710 or BPNJPA_12350 | -
beta-glucosidase | H2O + beta-Methylglucoside ⇌ D-Glucose + Methanol | cytosol | 3.2.1.21 | BPNJPA_00535 or BPNJPA_02445 or BPNJPA_06055 or BPNJPA_09500 or BPNJPA_10710 or BPNJPA_12350 | -
beta-D-Glucosyl-2-coumarinate glucohydrolase | H2O + beta-D-Glucosyl-2-coumarinate → D-Glucose + 2-Coumarinate | cytosol | 3.2.1.21 | BPNJPA_00535 or BPNJPA_02445 or BPNJPA_06055 or BPNJPA_09500 or BPNJPA_10710 or BPNJPA_12350 | -
D-Glucoside glucohydrolase | H2O + D-Glucoside → D-Glucose + ROH | cytosol | 3.2.1.21 | BPNJPA_00535 or BPNJPA_02445 or BPNJPA_06055 or BPNJPA_09500 or BPNJPA_10710 or BPNJPA_12350 | -
Cyanoglycoside glucohydrolase | H2O + Cyanoglycoside → D-Glucose + Cyanohydrin | cytosol | 3.2.1.21 | BPNJPA_00535 or BPNJPA_02445 or BPNJPA_06055 or BPNJPA_09500 or BPNJPA_10710 or BPNJPA_12350 | -
cellobiose glucohydrolase | H2O + beta-Cellobiose → 2 beta-D-Glucose | cytosol | 3.2.1.21 | BPNJPA_00535 or BPNJPA_02445 or BPNJPA_06055 or BPNJPA_09500 or BPNJPA_10710 or BPNJPA_12350 | -
cellobiose glucohydrolase | H2O + alpha-Cellobiose → 2 ALPHA-D-GLUCOSE | cytosol | 3.2.1.21 | BPNJPA_00535 or BPNJPA_02445 or BPNJPA_06055 or BPNJPA_09500 or BPNJPA_10710 or BPNJPA_12350 | -
Cyanoglycoside glucohydrolase | H2O + Cyanoglycoside → beta-D-Glucose + Cyanohydrin | cytosol | 3.2.1.21 | BPNJPA_00535 or BPNJPA_02445 or BPNJPA_06055 or BPNJPA_09500 or BPNJPA_10710 or BPNJPA_12350 | -
Cyanoglycoside glucohydrolase | H2O + Cyanoglycoside → Cyanohydrin + ALPHA-D-GLUCOSE | cytosol | 3.2.1.21 | BPNJPA_00535 or BPNJPA_02445 or BPNJPA_06055 or BPNJPA_09500 or BPNJPA_10710 or BPNJPA_12350 | -
beta-D-Glucosyl-2-coumarinate glucohydrolase | H2O + beta-D-Glucosyl-2-coumarinate → beta-D-Glucose + 2-Coumarinate | cytosol | 3.2.1.21 | BPNJPA_00535 or BPNJPA_02445 or BPNJPA_06055 or BPNJPA_09500 or BPNJPA_10710 or BPNJPA_12350 | -
beta-D-Glucosyl-2-coumarinate glucohydrolase | H2O + beta-D-Glucosyl-2-coumarinate → 2-Coumarinate + ALPHA-D-GLUCOSE | cytosol | 3.2.1.21 | BPNJPA_00535 or BPNJPA_02445 or BPNJPA_06055 or BPNJPA_09500 or BPNJPA_10710 or BPNJPA_12350 | -
1,4-beta-D-Glucan glucohydrolase | H2O + Cellulose → beta-D-Glucose | cytosol | 3.2.1.21 | BPNJPA_00535 or BPNJPA_02445 or BPNJPA_06055 or BPNJPA_09500 or BPNJPA_10710 or BPNJPA_12350 | -
Extracellular cellulose degradation | 499 H2O + Cellulose-e0 → 500 D-Glucose | extracellular space | 3.2.1.21 | BPNJPA_00535 or BPNJPA_02445 or BPNJPA_06055 or BPNJPA_09500 or BPNJPA_10710 or BPNJPA_12350 | -

Genes: BPNJPA_00535, BPNJPA_02445, BPNJPA_06055, BPNJPA_09500, BPNJPA_10710, BPNJPA_12350

Subsystem: alpha-tomatine degradation